Pathway: Biosynthesis of nucleotide sugars - Drosophila erecta
KEGG pathway der01250
Organism: Drosophila erecta (Eukaryotes > Animals > Insects > Diptera)
Genes are placed on KEGG's reference pathway by orthology. The organism may not use every step.
Class: Pathway map

UDP-GlcNAc biosynthesis, eukaryotes, Fru-6P => UDP-GlcNAc (module M00892, complete in this genome)
(1) D-Fructose 6-phosphate => D-Glucosamine 6-phosphate. L-Glutamine + D-Fructose 6-phosphate <=> L-Glutamate + D-Glucosamine 6-phosphate (R00768, EC 2.6.1.16). Catalysed by glutamine---fructose-6-phosphate transaminase (isomerizing): 6552013, Gfat2 (6554199).
(2) D-Glucosamine 6-phosphate => N-Acetyl-D-glucosamine 6-phosphate. Acetyl-CoA + D-Glucosamine 6-phosphate <=> CoA + N-Acetyl-D-glucosamine 6-phosphate (R02058, EC 2.3.1.4). Catalysed by glucosamine-phosphate N-acetyltransferase: Gnpnat (6554535).
(3) N-Acetyl-D-glucosamine 6-phosphate <=> N-Acetyl-alpha-D-glucosamine 1-phosphate (R08193, EC 5.4.2.3). Catalysed by phosphoacetylglucosamine mutase: nst (6545311).
(4) N-Acetyl-alpha-D-glucosamine 1-phosphate => UDP-N-acetyl-alpha-D-glucosamine. UTP + N-Acetyl-alpha-D-glucosamine 1-phosphate <=> Diphosphate + UDP-N-acetyl-alpha-D-glucosamine (R00416, EC 2.7.7.23). Catalysed by UDP-N-acetylglucosamine/UDP-N-acetylgalactosamine diphosphorylase: mmy (6542455).

UDP-Glc biosynthesis, Glc => UDP-Glc (module M00549, complete in this genome)
(1) alpha-D-Glucose => alpha-D-Glucose 6-phosphate. ATP + alpha-D-Glucose <=> ADP + alpha-D-Glucose 6-phosphate (R01786, EC 2.7.1.1). Catalysed by hexokinase: 6549026, Hex-A (6549781), Hex-t2 (6554255), Hex-t1 (6554256).
(2) alpha-D-Glucose 6-phosphate => D-Glucose 1-phosphate. D-Glucose 1-phosphate <=> alpha-D-Glucose 6-phosphate (R00959, EC 5.4.2.2). Catalysed by phosphoglucomutase: Pgm2a (6541051), Pgm1 (6544893); phosphoglucomutase / phosphopentomutase: 6549059.
(3) D-Glucose 1-phosphate => UDP-glucose. UTP + D-Glucose 1-phosphate <=> Diphosphate + UDP-glucose (R00289, EC 2.7.7.9). Catalysed by UTP--glucose-1-phosphate uridylyltransferase: UGP (6545457).

GDP-Man biosynthesis, Man => GDP-Man (module M01015, complete in this genome)
(1) D-Mannose => D-Mannose 6-phosphate. ATP + D-Mannose <=> ADP + D-Mannose 6-phosphate (R01326, EC 2.7.1.1). Catalysed by hexokinase: 6549026, Hex-A, Hex-t2, Hex-t1.
(2) D-Mannose 6-phosphate <=> D-Mannose 1-phosphate (R01818, EC 5.4.2.8). Catalysed by phosphomannomutase: Pmm2 (6545170).
(3) D-Mannose 1-phosphate => GDP-mannose. GTP + D-Mannose 1-phosphate <=> Diphosphate + GDP-mannose (R00885, EC 2.7.7.13). Catalysed by mannose-1-phosphate guanylyltransferase: Gmppa (6546592), Gmppb (6552095).

GDP-L-Fuc biosynthesis, GDP-Man => GDP-L-Fuc (module M01016, complete in this genome)
(1) GDP-mannose => GDP-4-dehydro-6-deoxy-D-mannose. GDP-mannose <=> GDP-4-dehydro-6-deoxy-D-mannose + H2O (R00888, EC 4.2.1.47). Catalysed by GDPmannose 4,6-dehydratase: Gmd (6540967).
(2) GDP-4-dehydro-6-deoxy-D-mannose => GDP-L-fucose. GDP-L-fucose + NADP+ <=> GDP-4-dehydro-6-deoxy-D-mannose + NADPH + H+ (R05692, EC 1.1.1.271). Catalysed by GDP-L-fucose synthase: Gmer (6547371).

CMP-Neu5Ac/Neu5Gc biosynthesis, animals, UDP-GlcNAc => CMP-Neu5Ac => CMP-Neu5Gc (module M00955, partly present)
(1) UDP-N-acetyl-alpha-D-glucosamine => N-Acetyl-D-mannosamine. Reaction R00414. No gene is listed for this step.
(2) N-Acetyl-D-mannosamine => N-Acetyl-D-mannosamine 6-phosphate. Reaction R02705. No gene is listed for this step.
(3) N-Acetyl-D-mannosamine 6-phosphate => N-Acetylneuraminate 9-phosphate. N-Acetylneuraminate 9-phosphate + Orthophosphate <=> N-Acetyl-D-mannosamine 6-phosphate + Phosphoenolpyruvate + H2O (R04435, EC 2.5.1.56, 2.5.1.57). Catalysed by sialic acid synthase: NANS (6553702).
(4) N-Acetylneuraminate 9-phosphate => N-Acetylneuraminate. N-Acetylneuraminate 9-phosphate + H2O <=> N-Acetylneuraminate + Orthophosphate (R01805, EC 3.1.3.29). Catalysed by N-acylneuraminate-9-phosphatase: 6550841.
(5) N-Acetylneuraminate <=> CMP-N-acetylneuraminate. CTP + N-Acetylneuraminate <=> Diphosphate + CMP-N-acetylneuraminate (R01117, EC 2.7.7.43). Catalysed by N-acylneuraminate/3-deoxy-D-glycero-D-galacto-nononate cytidylyltransferase: Csas (6545780).
(6) CMP-N-acetylneuraminate <=> CMP-N-glycoloylneuraminate. Reaction R01115. No gene is listed for this step.

UDP-Xyl/L-Ara biosynthesis, UDP-Glc => UDP-Xyl => UDP-L-Ala (module M00997, partly present)
(1) UDP-glucose => UDP-glucuronate. UDP-glucose + H2O + 2 NAD+ <=> UDP-glucuronate + 2 NADH + 2 H+ (R00286, EC 1.1.1.22). Catalysed by UDPglucose 6-dehydrogenase: sgl (6544803).
(2) UDP-glucuronate => UDP-D-xylose. UDP-glucuronate <=> UDP-D-xylose + CO2 (R01384, EC 4.1.1.35). Catalysed by UDP-glucuronate decarboxylase: Uxs (6543764).
(3) UDP-D-xylose <=> UDP-L-arabinose. Reaction R01473. No gene is listed for this step.

Further reactions
- D-Fructose 6-phosphate <=> D-Mannose 6-phosphate. D-Mannose 6-phosphate <=> D-Fructose 6-phosphate (R00772, EC 5.3.1.8). Catalysed by mannose-6-phosphate isomerase: Mpi (6552278).
- N-Acetyl-alpha-D-galactosamine 1-phosphate => UDP-N-acetyl-D-galactosamine. UTP + N-Acetyl-alpha-D-galactosamine 1-phosphate <=> Diphosphate + UDP-N-acetyl-D-galactosamine (R10183, EC 2.7.7.83). Catalysed by UDP-N-acetylglucosamine/UDP-N-acetylgalactosamine diphosphorylase: mmy.
- D-Mannose 6-phosphate => 3-Deoxy-D-glycero-D-galacto-non-2-ulopyranosonate 9-phosphate. Phosphoenolpyruvate + D-Mannose 6-phosphate + H2O <=> 3-Deoxy-D-glycero-D-galacto-non-2-ulopyranosonate 9-phosphate + Orthophosphate (R11439, EC 2.5.1.132). Catalysed by sialic acid synthase: NANS.
- 3-Deoxy-D-glycero-D-galacto-non-2-ulopyranosonate => CMP-3-deoxy-D-glycero-D-galacto-non-2-ulopyranosonate. CTP + 3-Deoxy-D-glycero-D-galacto-non-2-ulopyranosonate <=> Diphosphate + CMP-3-deoxy-D-glycero-D-galacto-non-2-ulopyranosonate (R11441, EC 2.7.7.92). Catalysed by N-acylneuraminate/3-deoxy-D-glycero-D-galacto-nononate cytidylyltransferase: Csas.
- myo-Inositol => D-Glucuronate. myo-Inositol + Oxygen <=> D-Glucuronate + H2O (R01184, EC 1.13.99.1). Catalysed by inositol oxygenase: 6544475.
- N-Acetyl-D-glucosamine => N-Acetyl-D-glucosamine 6-phosphate. ATP + N-Acetyl-D-glucosamine <=> ADP + N-Acetyl-D-glucosamine 6-phosphate (R01201, EC 2.7.1.59). Catalysed by N-acetylglucosamine kinase: 6553036.
- alpha-D-Galactose 1-phosphate => UDP-alpha-D-galactose. UDP-glucose + alpha-D-Galactose 1-phosphate <=> D-Glucose 1-phosphate + UDP-alpha-D-galactose (R00955, EC 2.7.7.12). Catalysed by UDPglucose--hexose-1-phosphate uridylyltransferase: Galt (6543041).
- UDP-glucose <=> UDP-alpha-D-galactose (R00291, EC 5.1.3.2). Catalysed by UDP-glucose 4-epimerase: Gale (6545081).
- alpha-D-Glucose 6-phosphate <=> D-Fructose 6-phosphate (R13199, EC 5.3.1.9). Catalysed by glucose-6-phosphate isomerase: Pgi (6541849).
- D-Fructose => D-Fructose 6-phosphate. ATP + D-Fructose <=> ADP + D-Fructose 6-phosphate (R00760, EC 2.7.1.1). Catalysed by hexokinase: 6549026, Hex-A, Hex-t2, Hex-t1.
- D-Glucosamine => D-Glucosamine 6-phosphate. ATP + D-Glucosamine <=> ADP + D-Glucosamine 6-phosphate (R01961, EC 2.7.1.1). Catalysed by hexokinase: 6549026, Hex-A, Hex-t2, Hex-t1.
- N-Acetyl-D-galactosamine => N-Acetyl-alpha-D-galactosamine 1-phosphate. N-Acetyl-D-galactosamine + ATP <=> N-Acetyl-alpha-D-galactosamine 1-phosphate + ADP (R08967, EC 2.7.1.157). Catalysed by N-acetylgalactosamine kinase: Galk (6544979).

Modules complete in this genome
- UDP-Glc biosynthesis, Glc => UDP-Glc (M00549)
- UDP-GlcNAc biosynthesis, eukaryotes, Fru-6P => UDP-GlcNAc (M00892)
- GDP-L-Fuc biosynthesis, GDP-Man => GDP-L-Fuc (M01016)
- UDP-GlcNAc biosynthesis, GlcNAc => UDP-GlcNAc (M01003)
- GDP-Man biosynthesis, Man => GDP-Man (M01015)
- GDP-Man biosynthesis, Fru-6P => GDP-Man (M01000)
